Fatty acid synthesis in Bacillus amyloliquefaciens subsp. amyloliquefaciens DC-12 (part 2 of 2)
Subsystem of AGORA 1.03 Bacillus amyloliquefaciens subsp. amyloliquefaciens DC-12, a genome-scale metabolic model of Bacillus amyloliquefaciens subsp. amyloliquefaciens DC-12. It holds 172 reactions and 50 genes.

- 4-methyl-3-hydroxy-hexanoyl-ACP => 4-methyl-trans-hex-2-enoyl-ACP + Water in the cytosol. 4-methyl-3-hydroxy-hexanoyl-ACP hydro-lyase, encoded by g.207940.CDS.3233 or g.207940.CDS.2231.
- 4-methyl-trans-hex-2-enoyl-ACP + proton + Nicotinamide adenine dinucleotide phosphate - reduced => 4-methyl-hexanoyl-ACP + Nicotinamide adenine dinucleotide phosphate in the cytosol. 4mthex2eACP[c][e]:nad[c]P+ oxidoreductase (A-specific), encoded by g.207940.CDS.2935.
- 4-methyl-hexanoyl-ACP + proton + Malonyl-[acyl-carrier protein] => 6-methyl-3-oxo-octanoyl-ACP + acyl carrier protein + carbon dioxide in the cytosol. 4-methyl-hexanoyl-ACPmalonyl-[acyl-carrier-protein] C-acyltransferase (decarboxylating), encoded by (g.207940.CDS.211 or g.207940.CDS.88) and (g.207940.CDS.3854 or g.207940.CDS.150 or g.207940.CDS.1739 or g.207940.CDS.3654 or g.207940.CDS.1682 or g.207940.CDS.1701).
- 6-methyl-3-oxo-octanoyl-ACP + proton + Nicotinamide adenine dinucleotide phosphate - reduced <=> 6-methyl-3-hydroxy-octanoyl-ACP + Nicotinamide adenine dinucleotide phosphate in the cytosol. 6-methyl-3-oxo-octanoyl-ACPNADP+ oxidoreductase, encoded by g.207940.CDS.1060 or g.207940.CDS.1568 or g.207940.CDS.2424 or g.207940.CDS.2242 or g.207940.CDS.2384 or g.207940.CDS.2403 or g.207940.CDS.3264 or g.207940.CDS.4147 or g.207940.CDS.413 or g.207940.CDS.3571 or g.207940.CDS.914 or g.207940.CDS.1518.
- 6-methyl-3-hydroxy-octanoyl-ACP => 6-methyl-trans-oct-2-enoyl-ACP + Water in the cytosol. 6-methyl-3-hydroxy-octanoyl-ACP hydro-lyase, encoded by g.207940.CDS.2231 or g.207940.CDS.3233.
- 6-methyl-trans-oct-2-enoyl-ACP + proton + Nicotinamide adenine dinucleotide phosphate - reduced => 6-methyl-octanoyl-ACP + Nicotinamide adenine dinucleotide phosphate in the cytosol. 6mtoct2eACP[c][e]:nad[c]P+ oxidoreductase (A-specific), encoded by g.207940.CDS.2935.
- 6-methyl-octanoyl-ACP + proton + Malonyl-[acyl-carrier protein] => 8-methyl-3-oxo-decanoyl-ACP + acyl carrier protein + carbon dioxide in the cytosol. 6-methyl-octanoyl-ACPmalonyl-[acyl-carrier-protein] C-acyltransferase (decarboxylating), encoded by (g.207940.CDS.3854 or g.207940.CDS.150 or g.207940.CDS.1701 or g.207940.CDS.1682 or g.207940.CDS.1739 or g.207940.CDS.3654) and (g.207940.CDS.88 or g.207940.CDS.211).
- 8-methyl-3-oxo-decanoyl-ACP + proton + Nicotinamide adenine dinucleotide phosphate - reduced <=> 8-methyl-3-hydroxy-decanoyl-ACP + Nicotinamide adenine dinucleotide phosphate in the cytosol. 8-methyl-3-oxo-decanoyl-ACPNADP+ oxidoreductase, encoded by g.207940.CDS.2242 or g.207940.CDS.2424 or g.207940.CDS.2384 or g.207940.CDS.1060 or g.207940.CDS.1568 or g.207940.CDS.2403 or g.207940.CDS.3264 or g.207940.CDS.413 or g.207940.CDS.3571 or g.207940.CDS.4147 or g.207940.CDS.914 or g.207940.CDS.1518.
- 8-methyl-3-hydroxy-decanoyl-ACP => 8-methyl-trans-dec-2-enoyl-ACP + Water in the cytosol. 8-methyl-3-hydroxy-decanoyl-ACP hydro-lyase, encoded by g.207940.CDS.2231 or g.207940.CDS.3233.
- 8-methyl-trans-dec-2-enoyl-ACP + proton + Nicotinamide adenine dinucleotide phosphate - reduced => 8-methyl-decanoyl-ACP + Nicotinamide adenine dinucleotide phosphate in the cytosol. 8mtdec2eACP[c][e]:nad[c]P+ oxidoreductase (A-specific), encoded by g.207940.CDS.2935.
- 8-methyl-decanoyl-ACP + proton + Malonyl-[acyl-carrier protein] => 10-methyl-3-oxo-dodecanoyl-ACP + acyl carrier protein + carbon dioxide in the cytosol. 8-methyl-decanoyl-ACPmalonyl-[acyl-carrier-protein] C-acyltransferase (decarboxylating), encoded by (g.207940.CDS.1701 or g.207940.CDS.1682 or g.207940.CDS.1739 or g.207940.CDS.3654 or g.207940.CDS.3854 or g.207940.CDS.150) and (g.207940.CDS.211 or g.207940.CDS.88).
- 10-methyl-3-oxo-dodecanoyl-ACP + proton + Nicotinamide adenine dinucleotide phosphate - reduced <=> 10-methyl-3-hydroxy-dodecanoyl-ACP + Nicotinamide adenine dinucleotide phosphate in the cytosol. 10-methyl-3-oxo-dodecanoyl-ACPNADP+ oxidoreductase, encoded by g.207940.CDS.3264 or g.207940.CDS.2403 or g.207940.CDS.1060 or g.207940.CDS.1568 or g.207940.CDS.2424 or g.207940.CDS.2242 or g.207940.CDS.2384 or g.207940.CDS.1518 or g.207940.CDS.914 or g.207940.CDS.4147 or g.207940.CDS.3571 or g.207940.CDS.413.
- 10-methyl-3-hydroxy-dodecanoyl-ACP => 10-methyl-trans-dodec-2-enoyl-ACP + Water in the cytosol. 10-methyl-3-hydroxy-dodecanoyl-ACP hydro-lyase, encoded by g.207940.CDS.2231 or g.207940.CDS.3233.
- 10-methyl-trans-dodec-2-enoyl-ACP + proton + Nicotinamide adenine dinucleotide phosphate - reduced => 10-methyl-dodecanoyl-ACP + Nicotinamide adenine dinucleotide phosphate in the cytosol. 10mtddec2eACP[c][e]:nad[c]P+ oxidoreductase (A-specific), encoded by g.207940.CDS.2935.
- 10-methyl-dodecanoyl-ACP + proton + Malonyl-[acyl-carrier protein] => 12-methyl-3-oxo-tetra-decanoyl-ACP + acyl carrier protein + carbon dioxide in the cytosol. 10-methyl-dodecanoyl-ACPmalonyl-[acyl-carrier-protein] C-acyltransferase (decarboxylating), encoded by (g.207940.CDS.211 or g.207940.CDS.88) and (g.207940.CDS.3854 or g.207940.CDS.150 or g.207940.CDS.1739 or g.207940.CDS.3654 or g.207940.CDS.1682 or g.207940.CDS.1701).
- 12-methyl-3-oxo-tetra-decanoyl-ACP + proton + Nicotinamide adenine dinucleotide phosphate - reduced <=> 12-methyl-3-hydroxy-tetra-decanoyl-ACP + Nicotinamide adenine dinucleotide phosphate in the cytosol. 12-methyl-3-oxo-tetra-decanoyl-ACPNADP+ oxidoreductase, encoded by g.207940.CDS.3571 or g.207940.CDS.413 or g.207940.CDS.4147 or g.207940.CDS.1518 or g.207940.CDS.914 or g.207940.CDS.2384 or g.207940.CDS.2424 or g.207940.CDS.2242 or g.207940.CDS.1060 or g.207940.CDS.1568 or g.207940.CDS.3264 or g.207940.CDS.2403.
- 12-methyl-3-hydroxy-tetra-decanoyl-ACP => 12-methyl-trans-tetra-dec-2-enoyl-ACP + Water in the cytosol. 12-methyl-3-hydroxy-tetra-decanoyl-ACP hydro-lyase, encoded by g.207940.CDS.3233 or g.207940.CDS.2231.
- 12-methyl-trans-tetra-dec-2-enoyl-ACP + proton + Nicotinamide adenine dinucleotide phosphate - reduced => 12-methyl-tetra-decanoyl-ACP + Nicotinamide adenine dinucleotide phosphate in the cytosol. 12mtmrs2eACP[c][e]:nad[c]P+ oxidoreductase (A-specific), encoded by g.207940.CDS.2935.
- 12-methyl-tetra-decanoyl-ACP + proton + Malonyl-[acyl-carrier protein] => 14-methyl-3-oxo-hexa-decanoyl-ACP + acyl carrier protein + carbon dioxide in the cytosol. 12-methyl-tetra-decanoyl-ACPmalonyl-[acyl-carrier-protein] C-acyltransferase (decarboxylating), encoded by (g.207940.CDS.1701 or g.207940.CDS.1682 or g.207940.CDS.1739 or g.207940.CDS.3654 or g.207940.CDS.3854 or g.207940.CDS.150) and (g.207940.CDS.88 or g.207940.CDS.211).
- 14-methyl-3-oxo-hexa-decanoyl-ACP + proton + Nicotinamide adenine dinucleotide phosphate - reduced <=> 14-methyl-3-hydroxy-hexa-decanoyl-ACP + Nicotinamide adenine dinucleotide phosphate in the cytosol. 14-methyl-3-oxo-hexa-decanoyl-ACPNADP+ oxidoreductase, encoded by g.207940.CDS.3571 or g.207940.CDS.413 or g.207940.CDS.4147 or g.207940.CDS.1518 or g.207940.CDS.914 or g.207940.CDS.2424 or g.207940.CDS.2384 or g.207940.CDS.2242 or g.207940.CDS.1060 or g.207940.CDS.1568 or g.207940.CDS.3264 or g.207940.CDS.2403.
- 14-methyl-3-hydroxy-hexa-decanoyl-ACP => 14-methyl-trans-hexa-dec-2-enoyl-ACP + Water in the cytosol. 14-methyl-3-hydroxy-hexa-decanoyl-ACP hydro-lyase, encoded by g.207940.CDS.3233 or g.207940.CDS.2231.
- 14-methyl-trans-hexa-dec-2-enoyl-ACP + proton + Nicotinamide adenine dinucleotide phosphate - reduced => 14-methyl-hexa-decanoyl-ACP + Nicotinamide adenine dinucleotide phosphate in the cytosol. 14mtpalm2eACP[c][e]:nad[c]P+ oxidoreductase (A-specific), encoded by g.207940.CDS.2935.
- 14-methyl-trans-hexa-dec-2-enoyl-ACP + proton + Nicotinamide adenine dinucleotide - reduced => 14-methyl-hexa-decanoyl-ACP + Nicotinamide adenine dinucleotide in the cytosol. 14-methyl-trans-hexa-dec-2-enoyl-ACPNAD+ oxidoreductase (A-specific), encoded by g.207940.CDS.173.
- 12-methyl-trans-tetra-dec-2-enoyl-ACP + proton + Nicotinamide adenine dinucleotide - reduced => 12-methyl-tetra-decanoyl-ACP + Nicotinamide adenine dinucleotide in the cytosol. 12-methyl-trans-tetra-dec-2-enoyl-ACPNAD+ oxidoreductase (A-specific), encoded by g.207940.CDS.173.
- 10-methyl-trans-dodec-2-enoyl-ACP + proton + Nicotinamide adenine dinucleotide - reduced => 10-methyl-dodecanoyl-ACP + Nicotinamide adenine dinucleotide in the cytosol. 10-methyl-trans-dodec-2-enoyl-ACPNAD+ oxidoreductase (A-specific), encoded by g.207940.CDS.173.
- 8-methyl-trans-dec-2-enoyl-ACP + proton + Nicotinamide adenine dinucleotide - reduced => 8-methyl-decanoyl-ACP + Nicotinamide adenine dinucleotide in the cytosol. 8-methyl-trans-dec-2-enoyl-ACPNAD+ oxidoreductase (A-specific), encoded by g.207940.CDS.173.
- 6-methyl-trans-oct-2-enoyl-ACP + proton + Nicotinamide adenine dinucleotide - reduced => 6-methyl-octanoyl-ACP + Nicotinamide adenine dinucleotide in the cytosol. 6-methyl-trans-oct-2-enoyl-ACPNAD+ oxidoreductase (A-specific), encoded by g.207940.CDS.173.
- 4-methyl-trans-hex-2-enoyl-ACP + proton + Nicotinamide adenine dinucleotide - reduced => 4-methyl-hexanoyl-ACP + Nicotinamide adenine dinucleotide in the cytosol. 4-methyl-trans-hex-2-enoyl-ACPNAD+ oxidoreductase (A-specific), encoded by g.207940.CDS.173.
- 2-Methylprop-2-enoyl-CoA + Water => (S)-3-Hydroxyisobutyryl-CoA in the cytosol. 3-hydroxyacyl-CoA dehydratase (3-hydroxyisobutyryl-CoA) (EC 4.2.1.17), encoded by g.207940.CDS.163 or g.207940.CDS.1068 or g.207940.CDS.1018 or g.207940.CDS.2277.
- 2-methylcrotonoyl-CoA(4-) + Water <=> (2S,3S)-3-hydroxy-2-methylbutanoyl-CoA(4-) in the cytosol. 2-Methylprop-2-enoyl-CoA (2-Methylbut-2-enoyl-CoA), encoded by (g.207940.CDS.1018 or g.207940.CDS.2277 or g.207940.CDS.163 or g.207940.CDS.1068) or g.207940.CDS.3350.
- (2S,3S)-3-hydroxy-2-methylbutanoyl-CoA(4-) + Nicotinamide adenine dinucleotide <=> 2-methylacetoacetyl-CoA(4-) + proton + Nicotinamide adenine dinucleotide - reduced in the cytosol. 3-hydroxyacyl-CoA dehydrogenase (2-Methylacetoacetyl-CoA) (EC 1.1.1.178, 1.1.1.35), encoded by (g.207940.CDS.3350 and (g.207940.CDS.1862 or g.207940.CDS.3350)) or (g.207940.CDS.3350 or g.207940.CDS.1862).
- ATP + Coenzyme A + tetradecanoate (n-C14:0) <=> AMP + Diphosphate + Tetradecanoyl-CoA (n-C14:0CoA) in the cytosol. fatty-acid--CoA ligase (tetradecanoate), encoded by g.207940.CDS.1661 or g.207940.CDS.1350 or g.207940.CDS.2258 or g.207940.CDS.1513 or g.207940.CDS.3118 or g.207940.CDS.233 or g.207940.CDS.2945 or g.207940.CDS.1218 or g.207940.CDS.668 or g.207940.CDS.3673 or g.207940.CDS.1472 or g.207940.CDS.3380 or g.207940.CDS.1738 or g.207940.CDS.1229 or g.207940.CDS.1357 or g.207940.CDS.1627 or g.207940.CDS.1724 or g.207940.CDS.1850 or g.207940.CDS.1087 or g.207940.CDS.1177.
- ATP + Coenzyme A + Hexadecanoate (n-C16:0) <=> AMP + Palmitoyl-CoA (n-C16:0CoA) + Diphosphate in the cytosol. fatty-acid--CoA ligase (hexadecanoate) (EC 6.2.1.3), encoded by g.207940.CDS.1661 or g.207940.CDS.2258 or g.207940.CDS.1350 or g.207940.CDS.1513 or g.207940.CDS.3118 or g.207940.CDS.2945 or g.207940.CDS.233 or g.207940.CDS.3673 or g.207940.CDS.668 or g.207940.CDS.1472 or g.207940.CDS.1218 or g.207940.CDS.1229 or g.207940.CDS.1357 or g.207940.CDS.1738 or g.207940.CDS.3380 or g.207940.CDS.1627 or g.207940.CDS.1724 or g.207940.CDS.1177 or g.207940.CDS.1850 or g.207940.CDS.1087.
- ATP + Coenzyme A + Hexadecenoate (n-C16:1) <=> AMP + Hexadecenoyl-CoA (n-C16:1CoA) + Diphosphate in the cytosol. Fatty-Acid- Coenzyme A Ligase (Hexadecenoate), encoded by g.207940.CDS.1661 or g.207940.CDS.2258 or g.207940.CDS.1350 or g.207940.CDS.1513 or g.207940.CDS.233 or g.207940.CDS.2945 or g.207940.CDS.3118 or g.207940.CDS.1472 or g.207940.CDS.3673 or g.207940.CDS.668 or g.207940.CDS.1218 or g.207940.CDS.1357 or g.207940.CDS.1229 or g.207940.CDS.3380 or g.207940.CDS.1738 or g.207940.CDS.1627 or g.207940.CDS.1724 or g.207940.CDS.1177 or g.207940.CDS.1087 or g.207940.CDS.1850.
- ATP + Coenzyme A + octadecanoate (n-C18:0) <=> AMP + Diphosphate + Stearoyl-CoA (n-C18:0CoA) in the cytosol. fatty-acid--CoA ligase (octadecanoate) (EC 6.2.1.3), encoded by g.207940.CDS.1661 or g.207940.CDS.2258 or g.207940.CDS.1350 or g.207940.CDS.1513 or g.207940.CDS.3118 or g.207940.CDS.233 or g.207940.CDS.2945 or g.207940.CDS.3673 or g.207940.CDS.668 or g.207940.CDS.1472 or g.207940.CDS.1218 or g.207940.CDS.1229 or g.207940.CDS.1357 or g.207940.CDS.1738 or g.207940.CDS.3380 or g.207940.CDS.1724 or g.207940.CDS.1627 or g.207940.CDS.1177 or g.207940.CDS.1850 or g.207940.CDS.1087.
- ATP + Coenzyme A + octadecenoate (n-C18:1) <=> AMP + Octadecenoyl-CoA (n-C18:1CoA) + Diphosphate in the cytosol. fatty-acid--CoA ligase (octadecenoate), encoded by g.207940.CDS.1724 or g.207940.CDS.1627 or g.207940.CDS.1087 or g.207940.CDS.1850 or g.207940.CDS.1177 or g.207940.CDS.1218 or g.207940.CDS.1472 or g.207940.CDS.668 or g.207940.CDS.3673 or g.207940.CDS.3380 or g.207940.CDS.1738 or g.207940.CDS.1357 or g.207940.CDS.1229 or g.207940.CDS.1513 or g.207940.CDS.233 or g.207940.CDS.2945 or g.207940.CDS.3118 or g.207940.CDS.1661 or g.207940.CDS.1350 or g.207940.CDS.2258.
- ATP + Coenzyme A + Fatty acid (Anteiso-C15:0) <=> fa4coa,Anteiso-C15:0 CoA Anteisopentadecanoyl-CoA + AMP + Diphosphate in the cytosol. fatty-acid--CoA ligase (ANTEISO15), encoded by g.207940.CDS.1513 or g.207940.CDS.233 or g.207940.CDS.2945 or g.207940.CDS.3118 or g.207940.CDS.1661 or g.207940.CDS.1350 or g.207940.CDS.2258 or g.207940.CDS.1627 or g.207940.CDS.1724 or g.207940.CDS.1087 or g.207940.CDS.1850 or g.207940.CDS.1177 or g.207940.CDS.1218 or g.207940.CDS.1472 or g.207940.CDS.3673 or g.207940.CDS.668 or g.207940.CDS.1738 or g.207940.CDS.3380 or g.207940.CDS.1229 or g.207940.CDS.1357.
- ATP + Coenzyme A + Fatty acid (Anteiso-C17:0) <=> fa12coa,Anteiso-C17:0 CoA Anteisoheptadecanoyl-CoA + AMP + Diphosphate in the cytosol. fatty-acid--CoA ligase (ANTEISO17), encoded by g.207940.CDS.1513 or g.207940.CDS.233 or g.207940.CDS.2945 or g.207940.CDS.3118 or g.207940.CDS.1661 or g.207940.CDS.2258 or g.207940.CDS.1350 or g.207940.CDS.1627 or g.207940.CDS.1724 or g.207940.CDS.1177 or g.207940.CDS.1087 or g.207940.CDS.1850 or g.207940.CDS.1472 or g.207940.CDS.668 or g.207940.CDS.3673 or g.207940.CDS.1218 or g.207940.CDS.1229 or g.207940.CDS.1357 or g.207940.CDS.3380 or g.207940.CDS.1738.
- ATP + Coenzyme A + Fatty acid (Iso-C14:0) <=> AMP + fa1coa,Iso-C14:0 CoA Isotetradecanoyl-CoA + Diphosphate in the cytosol. fatty-acid--CoA ligase (ISO14), encoded by g.207940.CDS.2945 or g.207940.CDS.233 or g.207940.CDS.3118 or g.207940.CDS.1513 or g.207940.CDS.1350 or g.207940.CDS.2258 or g.207940.CDS.1661 or g.207940.CDS.1087 or g.207940.CDS.1850 or g.207940.CDS.1177 or g.207940.CDS.1724 or g.207940.CDS.1627 or g.207940.CDS.1738 or g.207940.CDS.3380 or g.207940.CDS.1229 or g.207940.CDS.1357 or g.207940.CDS.1218 or g.207940.CDS.1472 or g.207940.CDS.3673 or g.207940.CDS.668.
- ATP + Coenzyme A + Fatty acid (Iso-C15:0) <=> AMP + fa3coa,Iso-C15:0 CoA Isopentadecanoyl-CoA + Diphosphate in the cytosol. fatty-acid--CoA ligase (ISO15), encoded by g.207940.CDS.2258 or g.207940.CDS.1350 or g.207940.CDS.1661 or g.207940.CDS.3118 or g.207940.CDS.233 or g.207940.CDS.2945 or g.207940.CDS.1513 or g.207940.CDS.1229 or g.207940.CDS.1357 or g.207940.CDS.1738 or g.207940.CDS.3380 or g.207940.CDS.3673 or g.207940.CDS.668 or g.207940.CDS.1472 or g.207940.CDS.1218 or g.207940.CDS.1177 or g.207940.CDS.1850 or g.207940.CDS.1087 or g.207940.CDS.1627 or g.207940.CDS.1724.
- ATP + Coenzyme A + Fatty acid (iso-C16:0) <=> AMP + fa6coa,Iso-C16:0 CoA Isohexadecanoyl-CoA + Diphosphate in the cytosol. fatty-acid--CoA ligase (ISO16), encoded by g.207940.CDS.1661 or g.207940.CDS.1350 or g.207940.CDS.2258 or g.207940.CDS.1513 or g.207940.CDS.3118 or g.207940.CDS.2945 or g.207940.CDS.233 or g.207940.CDS.1218 or g.207940.CDS.3673 or g.207940.CDS.668 or g.207940.CDS.1472 or g.207940.CDS.3380 or g.207940.CDS.1738 or g.207940.CDS.1229 or g.207940.CDS.1357 or g.207940.CDS.1627 or g.207940.CDS.1724 or g.207940.CDS.1850 or g.207940.CDS.1087 or g.207940.CDS.1177.
- ATP + Coenzyme A + Fatty acid (Iso-C17:0) <=> AMP + fa11coa, Iso-C17:0 CoA Isoheptadecanoyl-CoA + Diphosphate in the cytosol. fatty-acid--CoA ligase (ISO17), encoded by g.207940.CDS.1218 or g.207940.CDS.1472 or g.207940.CDS.668 or g.207940.CDS.3673 or g.207940.CDS.3380 or g.207940.CDS.1738 or g.207940.CDS.1357 or g.207940.CDS.1229 or g.207940.CDS.1724 or g.207940.CDS.1627 or g.207940.CDS.1087 or g.207940.CDS.1850 or g.207940.CDS.1177 or g.207940.CDS.1661 or g.207940.CDS.1350 or g.207940.CDS.2258 or g.207940.CDS.1513 or g.207940.CDS.2945 or g.207940.CDS.233 or g.207940.CDS.3118.
- Acetoacetyl-CoA + proton + Nicotinamide adenine dinucleotide - reduced <=> (S)-3-hydroxybutanoyl-CoA(4-) + Nicotinamide adenine dinucleotide in the cytosol. 3-hydroxyacyl-CoA dehydrogenase (acetoacetyl-CoA) (EC 1.1.1.35), encoded by (g.207940.CDS.3350 and (g.207940.CDS.3350 or g.207940.CDS.1862)) or (g.207940.CDS.3350 or g.207940.CDS.1862).
- (S)-3-hydroxybutanoyl-CoA(4-) <=> crotonoyl-CoA(4-) + Water in the cytosol. 3-hydroxyacyl-CoA dehydratase (3-hydroxybutanoyl-CoA) (EC 4.2.1.150, 4.2.1.17, 4.2.1.55), encoded by g.207940.CDS.2277 or g.207940.CDS.1018 or g.207940.CDS.1068 or g.207940.CDS.163.
- 3-Oxohexanoyl-CoA + proton + Nicotinamide adenine dinucleotide - reduced <=> (S)-3-Hydroxyhexanoyl-CoA + Nicotinamide adenine dinucleotide in the cytosol. 3-hydroxyacyl-CoA dehydrogenase (3-oxohexanoyl-CoA) (EC 1.1.1.211, 1.1.1.35), encoded by (g.207940.CDS.3350 and (g.207940.CDS.1862 or g.207940.CDS.3350)) or (g.207940.CDS.1862 or g.207940.CDS.3350).
- 3-Oxooctanoyl-CoA + proton + Nicotinamide adenine dinucleotide - reduced <=> (S)-3-Hydroxyoctanoyl-CoA + Nicotinamide adenine dinucleotide in the cytosol. 3-hydroxyacyl-CoA dehydrogenase (3-oxooctanoyl-CoA) (EC 1.1.1.211, 1.1.1.35), encoded by (g.207940.CDS.3350 and (g.207940.CDS.3350 or g.207940.CDS.1862)) or (g.207940.CDS.1862 or g.207940.CDS.3350).
- (S)-3-Hydroxyoctanoyl-CoA <=> Water + trans-Oct-2-enoyl-CoA in the cytosol. 3-hydroxyacyl-CoA dehydratase (3-hydroxyoctanoyl-CoA) (EC 4.2.1.17, 4.2.1.74), encoded by g.207940.CDS.2277 or g.207940.CDS.1018 or g.207940.CDS.1068 or g.207940.CDS.163.
- 3-Oxodecanoyl-CoA + proton + Nicotinamide adenine dinucleotide - reduced <=> (S)-3-Hydroxydecanoyl-CoA + Nicotinamide adenine dinucleotide in the cytosol. 3-hydroxyacyl-CoA dehydrogenase (3-oxodecanoyl-CoA) (EC 1.1.1.211, 1.1.1.35), encoded by (g.207940.CDS.3350 and (g.207940.CDS.3350 or g.207940.CDS.1862)) or (g.207940.CDS.3350 or g.207940.CDS.1862).
- (S)-3-Hydroxydecanoyl-CoA <=> trans-Dec-2-enoyl-CoA + Water in the cytosol. 3-hydroxyacyl-CoA dehydratase (3-hydroxydecanoyl-CoA) (EC 4.2.1.17, 4.2.1.74), encoded by g.207940.CDS.1068 or g.207940.CDS.163 or g.207940.CDS.2277 or g.207940.CDS.1018.
- 3-Oxododecanoyl-CoA + proton + Nicotinamide adenine dinucleotide - reduced <=> (S)-3-Hydroxydodecanoyl-CoA + Nicotinamide adenine dinucleotide in the cytosol. 3-hydroxyacyl-CoA dehydrogenase (3-oxododecanoyl-CoA) (EC 1.1.1.211, 1.1.1.35), encoded by (g.207940.CDS.3350 and (g.207940.CDS.1862 or g.207940.CDS.3350)) or (g.207940.CDS.3350 or g.207940.CDS.1862).
- (S)-3-Hydroxydodecanoyl-CoA <=> trans-Dodec-2-enoyl-CoA + Water in the cytosol. 3-hydroxyacyl-CoA dehydratase (3-hydroxydodecanoyl-CoA) (EC 4.2.1.17, 4.2.1.74), encoded by g.207940.CDS.1068 or g.207940.CDS.163 or g.207940.CDS.2277 or g.207940.CDS.1018.
- 3-Oxotetradecanoyl-CoA + proton + Nicotinamide adenine dinucleotide - reduced <=> (S)-3-Hydroxytetradecanoyl-CoA + Nicotinamide adenine dinucleotide in the cytosol. 3-hydroxyacyl-CoA dehydrogenase (3-oxotetradecanoyl-CoA) (EC 1.1.1.211, 1.1.1.35), encoded by (g.207940.CDS.3350 and (g.207940.CDS.1862 or g.207940.CDS.3350)) or (g.207940.CDS.1862 or g.207940.CDS.3350).
- (S)-3-Hydroxytetradecanoyl-CoA <=> Water + trans-Tetradec-2-enoyl-CoA in the cytosol. 3-hydroxyacyl-CoA dehydratase (3-hydroxytetradecanoyl-CoA) (EC 4.2.1.17, 4.2.1.74), encoded by g.207940.CDS.163 or g.207940.CDS.1068 or g.207940.CDS.1018 or g.207940.CDS.2277.
- 3-oxopalmitoyl-CoA(4-) + proton + Nicotinamide adenine dinucleotide - reduced <=> (S)-3-Hydroxyhexadecanoyl-CoA + Nicotinamide adenine dinucleotide in the cytosol. 3-hydroxyacyl-CoA dehydrogenase (3-oxohexadecanoyl-CoA) (EC 1.1.1.211, 1.1.1.35), encoded by (g.207940.CDS.3350 and (g.207940.CDS.1862 or g.207940.CDS.3350)) or (g.207940.CDS.3350 or g.207940.CDS.1862).
- (S)-3-Hydroxyhexadecanoyl-CoA <=> Water + trans-Hexadec-2-enoyl-CoA in the cytosol. 3-hydroxyacyl-CoA dehydratase (3-hydroxyhexadecanoyl-CoA) (EC 4.2.1.17, 4.2.1.74), encoded by g.207940.CDS.2277 or g.207940.CDS.1018 or g.207940.CDS.1068 or g.207940.CDS.163.
- (3S)-3-Hydroxyadipyl-CoA + Nicotinamide adenine dinucleotide => proton + Nicotinamide adenine dinucleotide - reduced + 3-Oxoadipyl-CoA in the cytosol. 3-hydroxyadipyl-CoA dehydrogenase (NADH) (EC 1.1.1.157, 1.1.1.35), encoded by (g.207940.CDS.3350 and (g.207940.CDS.1862 or g.207940.CDS.3350)) or (g.207940.CDS.1862 or g.207940.CDS.3350).
- Acetyl-ACP + proton + Malonyl-[acyl-carrier protein] => acyl carrier protein + Acetoacetyl-ACP + carbon dioxide in the cytosol. beta-ketoacyl-ACP synthase (EC 2.3.1.-, 2.3.1.179, 2.3.1.180), encoded by (g.207940.CDS.88 or g.207940.CDS.211) and (g.207940.CDS.1739 or g.207940.CDS.3654 or g.207940.CDS.1682 or g.207940.CDS.1701 or g.207940.CDS.3854 or g.207940.CDS.150).
- Acetoacetyl-ACP + proton + Nicotinamide adenine dinucleotide phosphate - reduced <=> (3R)-3-Hydroxyacyl-[acyl-carrier protein] + Nicotinamide adenine dinucleotide phosphate in the cytosol. 3-oxoacyl-[acyl-carrier-protein] reductase (n-C4:0) (EC 1.1.1.100), encoded by g.207940.CDS.2424 or g.207940.CDS.2384 or g.207940.CDS.2242 or g.207940.CDS.1568 or g.207940.CDS.1060 or g.207940.CDS.3264 or g.207940.CDS.2403 or g.207940.CDS.3571 or g.207940.CDS.413 or g.207940.CDS.4147 or g.207940.CDS.1518 or g.207940.CDS.914.
- (3R)-3-Hydroxyacyl-[acyl-carrier protein] => But-2-enoyl-[acyl-carrier protein] + Water in the cytosol. 3-hydroxyacyl-[acyl-carrier-protein] dehydratase (n-C4:0) (EC 4.2.1.58), encoded by g.207940.CDS.3233 or g.207940.CDS.2231.
- But-2-enoyl-[acyl-carrier protein] + proton + Nicotinamide adenine dinucleotide - reduced => Butyryl-ACP (n-C4:0ACP) + Nicotinamide adenine dinucleotide in the cytosol. enoyl-[acyl-carrier-protein] reductase (NADH) (n-C4:0) (EC 2.3.1.-), encoded by g.207940.CDS.173.
- Butyryl-ACP (n-C4:0ACP) + proton + Malonyl-[acyl-carrier protein] => 3-Oxohexanoyl-[acyl-carrier protein] + acyl carrier protein + carbon dioxide in the cytosol. 3-oxoacyl-[acyl-carrier-protein] synthase (n-C6:0) (EC 2.3.1.86), encoded by (g.207940.CDS.211 or g.207940.CDS.88) and (g.207940.CDS.1701 or g.207940.CDS.1682 or g.207940.CDS.3654 or g.207940.CDS.1739 or g.207940.CDS.3854 or g.207940.CDS.150).
- 3-Oxohexanoyl-[acyl-carrier protein] + proton + Nicotinamide adenine dinucleotide phosphate - reduced <=> (R)-3-Hydroxyhexanoyl-[acyl-carrier protein] + Nicotinamide adenine dinucleotide phosphate in the cytosol. 3-oxoacyl-[acyl-carrier-protein] reductase (n-C6:0) (EC 1.1.1.100, 2.3.1.-, 2.3.1.85), encoded by g.207940.CDS.4147 or g.207940.CDS.413 or g.207940.CDS.3571 or g.207940.CDS.914 or g.207940.CDS.1518 or g.207940.CDS.1060 or g.207940.CDS.1568 or g.207940.CDS.2242 or g.207940.CDS.2424 or g.207940.CDS.2384 or g.207940.CDS.2403 or g.207940.CDS.3264.
- (R)-3-Hydroxyhexanoyl-[acyl-carrier protein] => Water + trans-Hex-2-enoyl-[acyl-carrier protein] in the cytosol. 3-hydroxyacyl-[acyl-carrier-protein] dehydratase (n-C6:0) (EC 2.3.1.-, 2.3.1.85, 2.3.1.86), encoded by g.207940.CDS.3233 or g.207940.CDS.2231.
- proton + Nicotinamide adenine dinucleotide - reduced + trans-Hex-2-enoyl-[acyl-carrier protein] => Hexanoyl-ACP (n-C6:0ACP) + Nicotinamide adenine dinucleotide in the cytosol. enoyl-[acyl-carrier-protein] reductase (NADH) (n-C6:0) (EC 2.3.1.-), encoded by g.207940.CDS.173.
- proton + Hexanoyl-ACP (n-C6:0ACP) + Malonyl-[acyl-carrier protein] => 3-Oxooctanoyl-[acyl-carrier protein] + acyl carrier protein + carbon dioxide in the cytosol. 3-oxoacyl-[acyl-carrier-protein] synthase (n-C8:0) (EC 2.3.1.86), encoded by (g.207940.CDS.3654 or g.207940.CDS.1739 or g.207940.CDS.1682 or g.207940.CDS.1701 or g.207940.CDS.3854 or g.207940.CDS.150) and (g.207940.CDS.88 or g.207940.CDS.211).
- 3-Oxooctanoyl-[acyl-carrier protein] + proton + Nicotinamide adenine dinucleotide phosphate - reduced <=> (R)-3-Hydroxyoctanoyl-[acyl-carrier protein] + Nicotinamide adenine dinucleotide phosphate in the cytosol. 3-oxoacyl-[acyl-carrier-protein] reductase (n-C8:0) (EC 1.1.1.100, 2.3.1.-, 2.3.1.85), encoded by g.207940.CDS.1518 or g.207940.CDS.914 or g.207940.CDS.4147 or g.207940.CDS.3571 or g.207940.CDS.413 or g.207940.CDS.3264 or g.207940.CDS.2403 or g.207940.CDS.1568 or g.207940.CDS.1060 or g.207940.CDS.2424 or g.207940.CDS.2242 or g.207940.CDS.2384.
- (R)-3-Hydroxyoctanoyl-[acyl-carrier protein] => Water + trans-Oct-2-enoyl-[acyl-carrier protein] in the cytosol. 3-hydroxyacyl-[acyl-carrier-protein] dehydratase (n-C8:0) (EC 2.3.1.-, 2.3.1.85, 2.3.1.86), encoded by g.207940.CDS.2231 or g.207940.CDS.3233.
- proton + Nicotinamide adenine dinucleotide - reduced + trans-Oct-2-enoyl-[acyl-carrier protein] => Nicotinamide adenine dinucleotide + Octanoyl-ACP (n-C8:0ACP) in the cytosol. enoyl-[acyl-carrier-protein] reductase (NADH) (n-C8:0) (EC 2.3.1.-), encoded by g.207940.CDS.173.
- proton + Malonyl-[acyl-carrier protein] + Octanoyl-ACP (n-C8:0ACP) => 3-Oxodecanoyl-[acyl-carrier protein] + acyl carrier protein + carbon dioxide in the cytosol. 3-oxoacyl-[acyl-carrier-protein] synthase (n-C10:0) (EC 2.3.1.86), encoded by (g.207940.CDS.150 or g.207940.CDS.3854 or g.207940.CDS.1701 or g.207940.CDS.3654 or g.207940.CDS.1739 or g.207940.CDS.1682) and (g.207940.CDS.88 or g.207940.CDS.211).
- 3-Oxodecanoyl-[acyl-carrier protein] + proton + Nicotinamide adenine dinucleotide phosphate - reduced <=> (R)-3-Hydroxydecanoyl-[acyl-carrier protein] + Nicotinamide adenine dinucleotide phosphate in the cytosol. 3-oxoacyl-[acyl-carrier-protein] reductase (n-C10:0) (EC 1.1.1.100, 2.3.1.-, 2.3.1.85), encoded by g.207940.CDS.3264 or g.207940.CDS.2403 or g.207940.CDS.2424 or g.207940.CDS.2384 or g.207940.CDS.2242 or g.207940.CDS.1060 or g.207940.CDS.1568 or g.207940.CDS.1518 or g.207940.CDS.914 or g.207940.CDS.3571 or g.207940.CDS.413 or g.207940.CDS.4147.
- (R)-3-Hydroxydecanoyl-[acyl-carrier protein] => Water + trans-Dec-2-enoyl-[acyl-carrier protein] in the cytosol. 3-hydroxyacyl-[acyl-carrier-protein] dehydratase (n-C10:0) (EC 2.3.1.-, 2.3.1.85, 2.3.1.86), encoded by g.207940.CDS.2231 or g.207940.CDS.3233.
- proton + Nicotinamide adenine dinucleotide - reduced + trans-Dec-2-enoyl-[acyl-carrier protein] => Decanoyl-ACP (n-C10:0ACP) + Nicotinamide adenine dinucleotide in the cytosol. enoyl-[acyl-carrier-protein] reductase (NADH) (n-C10:0) (EC 2.3.1.-), encoded by g.207940.CDS.173.
- Decanoyl-ACP (n-C10:0ACP) + proton + Malonyl-[acyl-carrier protein] => 3-Oxododecanoyl-[acyl-carrier protein] + acyl carrier protein + carbon dioxide in the cytosol. 3-oxoacyl-[acyl-carrier-protein] synthase (n-C12:0) (EC 2.3.1.86), encoded by (g.207940.CDS.3654 or g.207940.CDS.1739 or g.207940.CDS.1682 or g.207940.CDS.1701 or g.207940.CDS.150 or g.207940.CDS.3854) and (g.207940.CDS.211 or g.207940.CDS.88).
- 3-Oxododecanoyl-[acyl-carrier protein] + proton + Nicotinamide adenine dinucleotide phosphate - reduced <=> (R)-3-Hydroxydodecanoyl-[acyl-carrier protein] + Nicotinamide adenine dinucleotide phosphate in the cytosol. 3-oxoacyl-[acyl-carrier-protein] reductase (n-C12:0) (EC 1.1.1.100, 2.3.1.-, 2.3.1.85), encoded by g.207940.CDS.4147 or g.207940.CDS.3571 or g.207940.CDS.413 or g.207940.CDS.1518 or g.207940.CDS.914 or g.207940.CDS.1568 or g.207940.CDS.1060 or g.207940.CDS.2424 or g.207940.CDS.2384 or g.207940.CDS.2242 or g.207940.CDS.3264 or g.207940.CDS.2403.
- (R)-3-Hydroxydodecanoyl-[acyl-carrier protein] => Water + trans-Dodec-2-enoyl-[acyl-carrier protein] in the cytosol. 3-hydroxyacyl-[acyl-carrier-protein] dehydratase (n-C12:0) (EC 2.3.1.-, 2.3.1.85, 2.3.1.86), encoded by g.207940.CDS.2231 or g.207940.CDS.3233.
- proton + Nicotinamide adenine dinucleotide - reduced + trans-Dodec-2-enoyl-[acyl-carrier protein] => Dodecanoyl-ACP (n-C12:0ACP) + Nicotinamide adenine dinucleotide in the cytosol. enoyl-[acyl-carrier-protein] reductase (NADH) (n-C12:0) (EC 2.3.1.-), encoded by g.207940.CDS.173.
- proton + Nicotinamide adenine dinucleotide phosphate - reduced + trans-Dodec-2-enoyl-[acyl-carrier protein] => Dodecanoyl-ACP (n-C12:0ACP) + Nicotinamide adenine dinucleotide phosphate in the cytosol. enoyl-[acyl-carrier-protein] reductase (NADPH) (n-C12:0) (EC 2.3.1.86), encoded by g.207940.CDS.2935.
- proton + Nicotinamide adenine dinucleotide phosphate - reduced + trans-Dec-2-enoyl-[acyl-carrier protein] => Decanoyl-ACP (n-C10:0ACP) + Nicotinamide adenine dinucleotide phosphate in the cytosol. enoyl-[acyl-carrier-protein] reductase (NADPH) (n-C10:0) (EC 2.3.1.86), encoded by g.207940.CDS.2935.
- proton + Nicotinamide adenine dinucleotide phosphate - reduced + trans-Oct-2-enoyl-[acyl-carrier protein] => Nicotinamide adenine dinucleotide phosphate + Octanoyl-ACP (n-C8:0ACP) in the cytosol. enoyl-[acyl-carrier-protein] reductase (NADPH) (n-C8:0) (EC 2.3.1.86), encoded by g.207940.CDS.2935.
- proton + Nicotinamide adenine dinucleotide phosphate - reduced + trans-Hex-2-enoyl-[acyl-carrier protein] => Hexanoyl-ACP (n-C6:0ACP) + Nicotinamide adenine dinucleotide phosphate in the cytosol. enoyl-[acyl-carrier-protein] reductase (NADPH) (n-C6:0) (EC 2.3.1.86), encoded by g.207940.CDS.2935.
- But-2-enoyl-[acyl-carrier protein] + proton + Nicotinamide adenine dinucleotide phosphate - reduced => Butyryl-ACP (n-C4:0ACP) + Nicotinamide adenine dinucleotide phosphate in the cytosol. enoyl-[acyl-carrier-protein] reductase (NADPH) (n-C4:0) (EC 2.3.1.86), encoded by g.207940.CDS.2935.